Limosilactobacillus_mucosae_MAG_02_testmultiplegenomes (TheMEMOLab/SalmonMicrobialGenomeAtlas_SMGA): Pentose and glucuronate interconversions
Organism: Limosilactobacillus mucosae
9 reactions and 12 genes.
The model file names no subsystems; reactions are grouped by the subsystem or pathway that their identifiers have in BiGG, VMH, KEGG or MetaCyc, so a group may be only a fragment of its pathway.

1. UTP alpha D glucose 1 phosphate uridylyltransferase (R_rxn00213), EC 2.7.7.9
   UTP + D-Glucose 1-phosphate => Diphosphate + UDPglucose  (cytosol)
   Genes: Limosilactobacillus_mucosae_MAG_02__testmultiplegenomes.RAST.CDS.595

2. D xylose aldose ketose isomerase (R_rxn01044), EC 5.3.1.5
   D-Xylose <=> D-Xylulose  (cytosol)
   Genes: Limosilactobacillus_mucosae_MAG_02__testmultiplegenomes.RAST.CDS.916

3. ATP D xylulose 5 phosphotransferase (R_rxn01199), EC 2.7.1.17
   ATP + D-Xylulose => H+ + ADP + D-Xylulose 5-phosphate  (cytosol)
   Genes: Limosilactobacillus_mucosae_MAG_02__testmultiplegenomes.RAST.CDS.917

4. L ribulose 5 phosphate 4 epimerase (R_rxn04082), EC 5.1.3.4
   L-Ribulose 5-phosphate <=> D-Xylulose 5-phosphate  (cytosol)
   Genes: Limosilactobacillus_mucosae_MAG_02__testmultiplegenomes.RAST.CDS.736

5. ATP D ribulose 5 phosphotransferase (R_rxn01114), EC 2.7.1.16, 2.7.1.47
   ATP + D-Ribulose => H+ + ADP + D-Ribulose 5-phosphate  (cytosol)
   Genes: Limosilactobacillus_mucosae_MAG_02__testmultiplegenomes.RAST.CDS.30 or Limosilactobacillus_mucosae_MAG_02__testmultiplegenomes.RAST.CDS.735

6. 2 Dehydro 3 deoxy D gluconate NAD plus 5 oxidoreductase (R_rxn01124), EC 1.1.1.125, 1.1.1.127
   NAD+ + 2-Dehydro-3-deoxy-D-gluconate <=> H+ + NADH + 2,5-Diketo-3-deoxy-D-gluconate  (cytosol)
   Genes: Limosilactobacillus_mucosae_MAG_02__testmultiplegenomes.RAST.CDS.274

7. L Arabitol NADP plus 1 oxidoreductase (R_rxn01291), EC 1.1.1.21
   NADP+ + L Arabinitol <=> H+ + NADPH + L-Arabinose  (cytosol)
   Genes: Limosilactobacillus_mucosae_MAG_02__testmultiplegenomes.RAST.CDS.1328 or Limosilactobacillus_mucosae_MAG_02__testmultiplegenomes.RAST.CDS.1398 or Limosilactobacillus_mucosae_MAG_02__testmultiplegenomes.RAST.CDS.1468

8. L Arabinose aldose ketose isomerase (R_rxn01292), EC 5.3.1.4
   L-Arabinose <=> L-Ribulose  (cytosol)
   Genes: Limosilactobacillus_mucosae_MAG_02__testmultiplegenomes.RAST.CDS.739 or Limosilactobacillus_mucosae_MAG_02__testmultiplegenomes.RAST.CDS.1408

9. ATP L ribulose 5 phosphotransferase (R_rxn01763), EC 2.7.1.16
   ATP + L-Ribulose => H+ + ADP + L-Ribulose 5-phosphate  (cytosol)
   Genes: Limosilactobacillus_mucosae_MAG_02__testmultiplegenomes.RAST.CDS.30 or Limosilactobacillus_mucosae_MAG_02__testmultiplegenomes.RAST.CDS.735

Genes: Limosilactobacillus_mucosae_MAG_02__testmultiplegenomes.RAST.CDS.595, Limosilactobacillus_mucosae_MAG_02__testmultiplegenomes.RAST.CDS.916, Limosilactobacillus_mucosae_MAG_02__testmultiplegenomes.RAST.CDS.30, Limosilactobacillus_mucosae_MAG_02__testmultiplegenomes.RAST.CDS.735, Limosilactobacillus_mucosae_MAG_02__testmultiplegenomes.RAST.CDS.274, Limosilactobacillus_mucosae_MAG_02__testmultiplegenomes.RAST.CDS.917, Limosilactobacillus_mucosae_MAG_02__testmultiplegenomes.RAST.CDS.1328, Limosilactobacillus_mucosae_MAG_02__testmultiplegenomes.RAST.CDS.1398, Limosilactobacillus_mucosae_MAG_02__testmultiplegenomes.RAST.CDS.1468, Limosilactobacillus_mucosae_MAG_02__testmultiplegenomes.RAST.CDS.739, Limosilactobacillus_mucosae_MAG_02__testmultiplegenomes.RAST.CDS.1408, Limosilactobacillus_mucosae_MAG_02__testmultiplegenomes.RAST.CDS.736